Phosphatidylcholine Biosynthesis PC(22:5(4Z,7Z,10Z,13Z,16Z)/20:4(8Z,11Z,14Z,17Z)) (PW132920)

Organism: Mus musculus
Category: Metabolic
Propagated by homology from PW015800

Summary:
Phosphatidylcholines (PC) are a class of phospholipids that incorporate a phosphocholine headgroup into a diacylglycerol backbone. They are the most abundant phospholipid in eukaryotic cell membranes and has both structural and signalling roles. In eukaryotes, there exist two phosphatidylcholine biosynthesis pathways: the Kennedy pathway and the methylation pathway. The Kennedy pathway begins with the direct phosphorylation of free choline into phosphocholine followed by conversion into CDP-choline and subsequently phosphatidylcholine. It is the major synthesis route in animals. The methylation pathway involves the 3 successive methylations of phosphatidylethanolamine to form phosphatidylcholine. The first reaction of the Kennedy pathway involves the cytosol-localized enzyme choline/ethanolamine kinase catalyzing the conversion of choline into phosphocholine. Second, choline-phosphate cytidylyltransferase, localized to the endoplasmic reticulum membrane, catalyzes the conversion of phosphocholine to CDP-choline. Last, choline/ethanolaminephosphotransferase catalyzes phosphatidylcholine biosynthesis from CDP-choline. It requires either magnesium or manganese ions as cofactors. A parallel Kennedy pathway forms phosphatidylethanolamine from ethanolamine - the only difference being a different enzyme, ethanolamine-phosphate cytidylyltransferase, catalyzing the second step. Phosphatidylethanolamine is also synthesized from phosphatidylserine in the mitochondrial membrane by phosphatidylserine decarboxylase. Phosphatidylethanolamine funnels into the methylation pathway in which phosphatidylethanolamine N-methyltransferase (PEMT) then catalyzes three sequential N-methylation steps to convert phosphatidylethanolamine to phosphatidylcholine. PEMT uses S-adenosyl-L-methionine as a methyl donor.

Proteins:
Ethanolamine-phosphate cytidylyltransferase (Pcyt2, Q922E4); Phosphatidylethanolamine N-methyltransferase (Pemt, Q61907); Phosphatidylethanolamine N-methyltransferase (Pemt, Q8R0I1); Choline-phosphate cytidylyltransferase; Choline/ethanolamine kinase; Choline/EthanolaminePhosphoTransferase

Genes in the diagram:
Chka, Cept1

Metabolites:
Adenosine diphosphate; Adenosine triphosphate; Carbon dioxide; CDP-Choline; CDP-ethanolamine; Choline; Cytidine monophosphate; Cytidine triphosphate; DG(22:5(4Z,7Z,10Z,13Z,16Z)/20:4(8Z,11Z,14Z,17Z)/0:0); Ethanolamine; Hydrogen Ion; O-Phosphoethanolamine; PC(22:5(4Z,7Z,10Z,13Z,16Z)/20:4(8Z,11Z,14Z,17Z)); PE(22:5(4Z,7Z,10Z,13Z,16Z)/20:4(8Z,11Z,14Z,17Z)); PE-NMe(22:5(4Z,7Z,10Z,13Z,16Z)/20:4(8Z,11Z,14Z,17Z)); PE-NMe2(22:5(4Z,7Z,10Z,13Z,16Z)/20:4(8Z,11Z,14Z,17Z)); Phosphorylcholine; PS(22:5(4Z,7Z,10Z,13Z,16Z)/20:4(8Z,11Z,14Z,17Z)); Pyrophosphate; S-Adenosylhomocysteine; S-Adenosylmethionine

Reactions among these elements:
1. Ethanolamine + Adenosine triphosphate => O-Phosphoethanolamine + Adenosine diphosphate + Hydrogen Ion; catalyst: Choline/ethanolamine kinase (Chka)
2. Cytidine triphosphate + O-Phosphoethanolamine => Pyrophosphate + CDP-ethanolamine; catalyst: Ethanolamine-phosphate cytidylyltransferase (Pcyt2)
3. CDP-ethanolamine + DG(22:5(4Z,7Z,10Z,13Z,16Z)/20:4(8Z,11Z,14Z,17Z)/0:0) => Cytidine monophosphate + PE(22:5(4Z,7Z,10Z,13Z,16Z)/20:4(8Z,11Z,14Z,17Z)); catalyst: Choline/ethanolaminephosphotransferase
4. S-Adenosylmethionine + PE(22:5(4Z,7Z,10Z,13Z,16Z)/20:4(8Z,11Z,14Z,17Z)) => S-Adenosylhomocysteine + PE-NMe(22:5(4Z,7Z,10Z,13Z,16Z)/20:4(8Z,11Z,14Z,17Z)); catalyst: Phosphatidylethanolamine N-methyltransferase
5. PE-NMe(22:5(4Z,7Z,10Z,13Z,16Z)/20:4(8Z,11Z,14Z,17Z)) + S-Adenosylmethionine => PE-NMe2(22:5(4Z,7Z,10Z,13Z,16Z)/20:4(8Z,11Z,14Z,17Z)) + S-Adenosylhomocysteine; catalyst: Phosphatidylethanolamine N-methyltransferase
6. S-Adenosylmethionine + PE-NMe2(22:5(4Z,7Z,10Z,13Z,16Z)/20:4(8Z,11Z,14Z,17Z)) => S-Adenosylhomocysteine + PC(22:5(4Z,7Z,10Z,13Z,16Z)/20:4(8Z,11Z,14Z,17Z)); catalyst: Phosphatidylethanolamine N-methyltransferase
7. Choline + Adenosine triphosphate => Phosphorylcholine + Adenosine diphosphate; catalyst: Choline/ethanolamine kinase (Chka)
8. Phosphorylcholine + Cytidine triphosphate + Hydrogen Ion => CDP-Choline + Pyrophosphate; catalyst: Choline-phosphate cytidylyltransferase (Pcyt1a)
9. CDP-Choline + DG(22:5(4Z,7Z,10Z,13Z,16Z)/20:4(8Z,11Z,14Z,17Z)/0:0) => Cytidine monophosphate + Hydrogen Ion + PC(22:5(4Z,7Z,10Z,13Z,16Z)/20:4(8Z,11Z,14Z,17Z)); catalyst: Choline/ethanolaminephosphotransferase
10. PS(22:5(4Z,7Z,10Z,13Z,16Z)/20:4(8Z,11Z,14Z,17Z)) => PE(22:5(4Z,7Z,10Z,13Z,16Z)/20:4(8Z,11Z,14Z,17Z)) + Carbon dioxide; catalyst: Phosphatidylserine decarboxylase